One subsystem of ecModel_batch (SysBioChalmers/EnzymeConstrained_humanModels), a genome-scale metabolic model of Homo sapiens: 162 reactions and 27 genes.

1. (arm)
   H+ + linolenoyl-CoA + NADPH + O2 -> pmet_HMR_2472  (cytosol)
   Genes: FADS2 or FADS1 or FADS3

2. (No1)
   0.0073409 prot_O95864 [extracellular] + pmet_HMR_2472 [cytosol] -> (6Z,9Z,12Z,15Z)-octadecatetraenoyl-CoA [cytosol] + 2 H2O [cytosol] + NADP+ [cytosol]
   Genes: FADS2

3. (arm)
   (6Z,9Z,12Z,15Z)-octadecatetraenoyl-CoA + H+ + malonyl-CoA -> pmet_HMR_2475  (cytosol)
   Genes: ELOVL5 or ELOVL1 or ELOVL6

4. (No1)
   0.00010288 prot_Q9NYP7 [extracellular] + pmet_HMR_2475 [cytosol] -> 3-keto-eicosa-8,11,14,17-all-cis-tetraenoyl-CoA [cytosol] + CO2 [cytosol] + CoA [cytosol]
   Genes: ELOVL5

5. (No1)
   3-keto-eicosa-8,11,14,17-all-cis-tetraenoyl-CoA [cytosol] + H+ [cytosol] + NADPH [cytosol] + 4.7893e-05 prot_Q53GQ0 [extracellular] -> 3(S)-hydroxy-all-cis-8,11,14,17-eicosatetraenoyl-CoA [cytosol] + NADP+ [cytosol]
   Genes: HSD17B12

6. (arm)
   3(S)-hydroxy-all-cis-8,11,14,17-eicosatetraenoyl-CoA -> pmet_HMR_2480  (cytosol)
   Genes: HACD3 or HIGD2A or HACD2

7. (No1)
   6.6138e-11 prot_Q9P035 [extracellular] + pmet_HMR_2480 [cytosol] -> eicosa-(2E,8Z,11Z,14Z,17Z)-pentaenoyl-CoA [cytosol] + H2O [cytosol]
   Genes: HACD3

8. (No1)
   eicosa-(2E,8Z,11Z,14Z,17Z)-pentaenoyl-CoA [cytosol] + H+ [cytosol] + NADPH [cytosol] + 0.0016244 prot_Q9NZ01 [extracellular] -> (8Z,11Z,14Z,17Z)-eicosatetraenoyl-CoA [cytosol] + NADP+ [cytosol]
   Genes: TECR

9. (arm)
   (8Z,11Z,14Z,17Z)-eicosatetraenoyl-CoA + H+ + NADPH + O2 -> pmet_HMR_2484  (cytosol)
   Genes: FADS2 or FADS1 or FADS3

10. (No1)
   0.0073409 prot_O95864 [extracellular] + pmet_HMR_2484 [cytosol] -> (5Z,8Z,11Z,14Z,17Z)-eicosapentaenoyl-CoA [cytosol] + 2 H2O [cytosol] + NADP+ [cytosol]
   Genes: FADS2

11. (arm)
   (5Z,8Z,11Z,14Z,17Z)-eicosapentaenoyl-CoA + H+ + malonyl-CoA -> pmet_HMR_2486  (cytosol)
   Genes: ELOVL5 or ELOVL1 or ELOVL6

12. (No1)
   0.00010288 prot_Q9NYP7 [extracellular] + pmet_HMR_2486 [cytosol] -> 3-oxo-docosa-7,10,13,16,19-all-cis-pentaenoyl-CoA [cytosol] + CO2 [cytosol] + CoA [cytosol]
   Genes: ELOVL5

13. (No1)
   3-oxo-docosa-7,10,13,16,19-all-cis-pentaenoyl-CoA [cytosol] + H+ [cytosol] + NADPH [cytosol] + 4.7893e-05 prot_Q53GQ0 [extracellular] -> 3(S)-hydroxy-docosa-7,10,13,16,19-all-cis-pentaenoyl-CoA [cytosol] + NADP+ [cytosol]
   Genes: HSD17B12

14. (arm)
   3(S)-hydroxy-docosa-7,10,13,16,19-all-cis-pentaenoyl-CoA -> pmet_HMR_2491  (cytosol)
   Genes: HACD3 or HIGD2A or HACD2

15. (No1)
   6.6138e-11 prot_Q9P035 [extracellular] + pmet_HMR_2491 [cytosol] -> 2-trans-7,10,13,16,19-all-cis-docosahexaenoyl-CoA [cytosol] + H2O [cytosol]
   Genes: HACD3

16. (No1)
   2-trans-7,10,13,16,19-all-cis-docosahexaenoyl-CoA [cytosol] + H+ [cytosol] + NADPH [cytosol] + 0.0016244 prot_Q9NZ01 [extracellular] -> (7Z,10Z,13Z,16Z,19Z)-docosapentaenoyl-CoA [cytosol] + NADP+ [cytosol]
   Genes: TECR

17. (arm)
   (7Z,10Z,13Z,16Z,19Z)-docosapentaenoyl-CoA + H+ + malonyl-CoA -> pmet_HMR_2497  (cytosol)
   Genes: ELOVL5 or ELOVL1 or ELOVL6

18. (No1)
   0.00010288 prot_Q9NYP7 [extracellular] + pmet_HMR_2497 [cytosol] -> 3-oxo-tetracosa-9,12,15,18,21-all-cis-pentaenoyl-CoA [cytosol] + CO2 [cytosol] + CoA [cytosol]
   Genes: ELOVL5

19. (No1)
   3-oxo-tetracosa-9,12,15,18,21-all-cis-pentaenoyl-CoA [cytosol] + H+ [cytosol] + NADPH [cytosol] + 4.7893e-05 prot_Q53GQ0 [extracellular] -> 3(S)-hydroxy-tetracosa-9,12,15,18,21-all-cis-pentaenoyl-CoA [cytosol] + NADP+ [cytosol]
   Genes: HSD17B12

20. (arm)
   3(S)-hydroxy-tetracosa-9,12,15,18,21-all-cis-pentaenoyl-CoA -> pmet_HMR_2501  (cytosol)
   Genes: HACD3 or HIGD2A or HACD2

21. (No1)
   6.6138e-11 prot_Q9P035 [extracellular] + pmet_HMR_2501 [cytosol] -> 2-trans-9,12,15,18,21-all-cis-tetracosahexaenoyl-CoA [cytosol] + H2O [cytosol]
   Genes: HACD3

22. (No1)
   2-trans-9,12,15,18,21-all-cis-tetracosahexaenoyl-CoA [cytosol] + H+ [cytosol] + NADPH [cytosol] + 0.0016244 prot_Q9NZ01 [extracellular] -> (9Z,12Z,15Z,18Z,21Z)-tetracosapentaenoyl-CoA [cytosol] + NADP+ [cytosol]
   Genes: TECR

23. (arm)
   (9Z,12Z,15Z,18Z,21Z)-tetracosapentaenoyl-CoA + H+ + NADH + O2 -> pmet_HMR_2505  (cytosol)
   Genes: FADS2 or FADS1 or FADS3

24. (No1)
   0.0073409 prot_O95864 [extracellular] + pmet_HMR_2505 [cytosol] -> (6Z,9Z,12Z,15Z,18Z,21Z)-tetracosahexaenoyl-CoA [cytosol] + 2 H2O [cytosol] + NAD+ [cytosol]
   Genes: FADS2

25. (No2)
   0.00079365 prot_O60427 [extracellular] + pmet_HMR_2505 [cytosol] -> (6Z,9Z,12Z,15Z,18Z,21Z)-tetracosahexaenoyl-CoA [cytosol] + 2 H2O [cytosol] + NAD+ [cytosol]
   Genes: FADS1

26. (No3)
   0.00079365 prot_Q9Y5Q0 [extracellular] + pmet_HMR_2505 [cytosol] -> (6Z,9Z,12Z,15Z,18Z,21Z)-tetracosahexaenoyl-CoA [cytosol] + 2 H2O [cytosol] + NAD+ [cytosol]
   Genes: FADS3

27. (No2)
   6.6138e-11 prot_Q9BW72 [extracellular] + pmet_HMR_2501 [cytosol] -> 2-trans-9,12,15,18,21-all-cis-tetracosahexaenoyl-CoA [cytosol] + H2O [cytosol]
   Genes: HIGD2A

28. (No3)
   6.6138e-11 prot_Q6Y1H2 [extracellular] + pmet_HMR_2501 [cytosol] -> 2-trans-9,12,15,18,21-all-cis-tetracosahexaenoyl-CoA [cytosol] + H2O [cytosol]
   Genes: HACD2

29. (No2)
   0.00010288 prot_Q9BW60 [extracellular] + pmet_HMR_2497 [cytosol] -> 3-oxo-tetracosa-9,12,15,18,21-all-cis-pentaenoyl-CoA [cytosol] + CO2 [cytosol] + CoA [cytosol]
   Genes: ELOVL1

30. (No3)
   0.00010288 prot_Q9H5J4 [extracellular] + pmet_HMR_2497 [cytosol] -> 3-oxo-tetracosa-9,12,15,18,21-all-cis-pentaenoyl-CoA [cytosol] + CO2 [cytosol] + CoA [cytosol]
   Genes: ELOVL6

31. (No2)
   6.6138e-11 prot_Q9BW72 [extracellular] + pmet_HMR_2491 [cytosol] -> 2-trans-7,10,13,16,19-all-cis-docosahexaenoyl-CoA [cytosol] + H2O [cytosol]
   Genes: HIGD2A

32. (No3)
   6.6138e-11 prot_Q6Y1H2 [extracellular] + pmet_HMR_2491 [cytosol] -> 2-trans-7,10,13,16,19-all-cis-docosahexaenoyl-CoA [cytosol] + H2O [cytosol]
   Genes: HACD2

33. (No2)
   0.00010288 prot_Q9BW60 [extracellular] + pmet_HMR_2486 [cytosol] -> 3-oxo-docosa-7,10,13,16,19-all-cis-pentaenoyl-CoA [cytosol] + CO2 [cytosol] + CoA [cytosol]
   Genes: ELOVL1

34. (No3)
   0.00010288 prot_Q9H5J4 [extracellular] + pmet_HMR_2486 [cytosol] -> 3-oxo-docosa-7,10,13,16,19-all-cis-pentaenoyl-CoA [cytosol] + CO2 [cytosol] + CoA [cytosol]
   Genes: ELOVL6

35. (No2)
   0.00079365 prot_O60427 [extracellular] + pmet_HMR_2484 [cytosol] -> (5Z,8Z,11Z,14Z,17Z)-eicosapentaenoyl-CoA [cytosol] + 2 H2O [cytosol] + NADP+ [cytosol]
   Genes: FADS1

36. (No3)
   0.00079365 prot_Q9Y5Q0 [extracellular] + pmet_HMR_2484 [cytosol] -> (5Z,8Z,11Z,14Z,17Z)-eicosapentaenoyl-CoA [cytosol] + 2 H2O [cytosol] + NADP+ [cytosol]
   Genes: FADS3

37. (arm)
   (8Z,11Z,14Z,17Z)-eicosatetraenoyl-CoA + H+ + malonyl-CoA -> pmet_HMR_2515  (cytosol)
   Genes: ELOVL5 or ELOVL1 or ELOVL6

38. (No1)
   0.00010288 prot_Q9NYP7 [extracellular] + pmet_HMR_2515 [cytosol] -> 3-oxo-docosa-10,13,16,19-all-cis-tetraenoyl-CoA [cytosol] + CO2 [cytosol] + CoA [cytosol]
   Genes: ELOVL5

39. (No1)
   3-oxo-docosa-10,13,16,19-all-cis-tetraenoyl-CoA [cytosol] + H+ [cytosol] + NADPH [cytosol] + 4.7893e-05 prot_Q53GQ0 [extracellular] -> 3(S)-hydroxy-docosa-10,13,16,19-all-cis-tetraenoyl-CoA [cytosol] + NADP+ [cytosol]
   Genes: HSD17B12

40. (arm)
   3(S)-hydroxy-docosa-10,13,16,19-all-cis-tetraenoyl-CoA -> pmet_HMR_2518  (cytosol)
   Genes: HACD3 or HIGD2A or HACD2

41. (No1)
   6.6138e-11 prot_Q9P035 [extracellular] + pmet_HMR_2518 [cytosol] -> H2O [cytosol] + trans,cis,cis,cis,cis-2,10,13,16,19-docosapentaenoyl-CoA [cytosol]
   Genes: HACD3

42. (No1)
   H+ [cytosol] + NADPH [cytosol] + trans,cis,cis,cis,cis-2,10,13,16,19-docosapentaenoyl-CoA [cytosol] + 0.0016244 prot_Q9NZ01 [extracellular] -> 10,13,16,19-docosatetraenoyl-CoA [cytosol] + NADP+ [cytosol]
   Genes: TECR

43. (arm)
   10,13,16,19-docosatetraenoyl-CoA + H+ + malonyl-CoA -> pmet_HMR_2522  (cytosol)
   Genes: ELOVL5 or ELOVL1 or ELOVL6

44. (No1)
   0.00010288 prot_Q9NYP7 [extracellular] + pmet_HMR_2522 [cytosol] -> 3-oxo-tetracosa-12,15,18,21-all-cis-tetraenoyl-CoA [cytosol] + CO2 [cytosol] + CoA [cytosol]
   Genes: ELOVL5

45. (No1)
   3-oxo-tetracosa-12,15,18,21-all-cis-tetraenoyl-CoA [cytosol] + H+ [cytosol] + NADPH [cytosol] + 4.7893e-05 prot_Q53GQ0 [extracellular] -> 3(S)-hydroxy-tetracosa-12,15,18,21-all-cis-tetraenoyl-CoA [cytosol] + NADP+ [cytosol]
   Genes: HSD17B12

46. (arm)
   3(S)-hydroxy-tetracosa-12,15,18,21-all-cis-tetraenoyl-CoA -> pmet_HMR_2526  (cytosol)
   Genes: HACD3 or HIGD2A or HACD2

47. (No1)
   6.6138e-11 prot_Q9P035 [extracellular] + pmet_HMR_2526 [cytosol] -> H2O [cytosol] + trans,cis,cis,cis,cis-2,12,15,18,21-tetracosapentaenoyl-CoA [cytosol]
   Genes: HACD3

48. (No1)
   H+ [cytosol] + NADPH [cytosol] + trans,cis,cis,cis,cis-2,12,15,18,21-tetracosapentaenoyl-CoA [cytosol] + 0.0016244 prot_Q9NZ01 [extracellular] -> 12,15,18,21-tetracosatetraenoyl-CoA [cytosol] + NADP+ [cytosol]
   Genes: TECR

49. (No2)
   6.6138e-11 prot_Q9BW72 [extracellular] + pmet_HMR_2526 [cytosol] -> H2O [cytosol] + trans,cis,cis,cis,cis-2,12,15,18,21-tetracosapentaenoyl-CoA [cytosol]
   Genes: HIGD2A

50. (No3)
   6.6138e-11 prot_Q6Y1H2 [extracellular] + pmet_HMR_2526 [cytosol] -> H2O [cytosol] + trans,cis,cis,cis,cis-2,12,15,18,21-tetracosapentaenoyl-CoA [cytosol]
   Genes: HACD2

51. (No2)
   0.00010288 prot_Q9BW60 [extracellular] + pmet_HMR_2522 [cytosol] -> 3-oxo-tetracosa-12,15,18,21-all-cis-tetraenoyl-CoA [cytosol] + CO2 [cytosol] + CoA [cytosol]
   Genes: ELOVL1

52. (No3)
   0.00010288 prot_Q9H5J4 [extracellular] + pmet_HMR_2522 [cytosol] -> 3-oxo-tetracosa-12,15,18,21-all-cis-tetraenoyl-CoA [cytosol] + CO2 [cytosol] + CoA [cytosol]
   Genes: ELOVL6

53. (No2)
   6.6138e-11 prot_Q9BW72 [extracellular] + pmet_HMR_2518 [cytosol] -> H2O [cytosol] + trans,cis,cis,cis,cis-2,10,13,16,19-docosapentaenoyl-CoA [cytosol]
   Genes: HIGD2A

54. (No3)
   6.6138e-11 prot_Q6Y1H2 [extracellular] + pmet_HMR_2518 [cytosol] -> H2O [cytosol] + trans,cis,cis,cis,cis-2,10,13,16,19-docosapentaenoyl-CoA [cytosol]
   Genes: HACD2

55. (No2)
   0.00010288 prot_Q9BW60 [extracellular] + pmet_HMR_2515 [cytosol] -> 3-oxo-docosa-10,13,16,19-all-cis-tetraenoyl-CoA [cytosol] + CO2 [cytosol] + CoA [cytosol]
   Genes: ELOVL1

56. (No3)
   0.00010288 prot_Q9H5J4 [extracellular] + pmet_HMR_2515 [cytosol] -> 3-oxo-docosa-10,13,16,19-all-cis-tetraenoyl-CoA [cytosol] + CO2 [cytosol] + CoA [cytosol]
   Genes: ELOVL6

57. (No2)
   6.6138e-11 prot_Q9BW72 [extracellular] + pmet_HMR_2480 [cytosol] -> eicosa-(2E,8Z,11Z,14Z,17Z)-pentaenoyl-CoA [cytosol] + H2O [cytosol]
   Genes: HIGD2A

58. (No3)
   6.6138e-11 prot_Q6Y1H2 [extracellular] + pmet_HMR_2480 [cytosol] -> eicosa-(2E,8Z,11Z,14Z,17Z)-pentaenoyl-CoA [cytosol] + H2O [cytosol]
   Genes: HACD2

59. (No2)
   0.00010288 prot_Q9BW60 [extracellular] + pmet_HMR_2475 [cytosol] -> 3-keto-eicosa-8,11,14,17-all-cis-tetraenoyl-CoA [cytosol] + CO2 [cytosol] + CoA [cytosol]
   Genes: ELOVL1

60. (No3)
   0.00010288 prot_Q9H5J4 [extracellular] + pmet_HMR_2475 [cytosol] -> 3-keto-eicosa-8,11,14,17-all-cis-tetraenoyl-CoA [cytosol] + CO2 [cytosol] + CoA [cytosol]
   Genes: ELOVL6

61. (No2)
   0.00079365 prot_O60427 [extracellular] + pmet_HMR_2472 [cytosol] -> (6Z,9Z,12Z,15Z)-octadecatetraenoyl-CoA [cytosol] + 2 H2O [cytosol] + NADP+ [cytosol]
   Genes: FADS1

62. (No3)
   0.00079365 prot_Q9Y5Q0 [extracellular] + pmet_HMR_2472 [cytosol] -> (6Z,9Z,12Z,15Z)-octadecatetraenoyl-CoA [cytosol] + 2 H2O [cytosol] + NADP+ [cytosol]
   Genes: FADS3

63. (arm)
   (6Z,9Z,12Z,15Z,18Z,21Z)-tetracosahexaenoyl-CoA + O2 -> pmet_HMR_2510  (peroxisome)
   Genes: ACOX3 or ACOX1

64. (No1)
   12.8601 prot_O15254 [extracellular] + pmet_HMR_2510 [peroxisome] -> delta2-THA-CoA [peroxisome] + H2O2 [peroxisome]
   Genes: ACOX3

65. (No2)
   pmet_HMR_2510 [peroxisome] + 12.8601 prot_Q15067 [extracellular] -> delta2-THA-CoA [peroxisome] + H2O2 [peroxisome]
   Genes: ACOX1

66. (arm)
   H+ + linolenoyl-CoA + malonyl-CoA -> pmet_HMR_2530  (cytosol)
   Genes: ELOVL5 or ELOVL1 or ELOVL6

67. (No1)
   0.00010288 prot_Q9NYP7 [extracellular] + pmet_HMR_2530 [cytosol] -> 3-oxoeicosa-cis,cis,cis-11,14,17-trienoyl-CoA [cytosol] + CO2 [cytosol] + CoA [cytosol]
   Genes: ELOVL5

68. (No1)
   3-oxoeicosa-cis,cis,cis-11,14,17-trienoyl-CoA [cytosol] + H+ [cytosol] + NADPH [cytosol] + 4.7893e-05 prot_Q53GQ0 [extracellular] -> (3S)-hydroxy-eicosa-cis,cis,cis-11,14,17-trienoyl-CoA [cytosol] + NADP+ [cytosol]
   Genes: HSD17B12

69. (arm)
   (3S)-hydroxy-eicosa-cis,cis,cis-11,14,17-trienoyl-CoA -> pmet_HMR_2535  (cytosol)
   Genes: HACD3 or HIGD2A or HACD2

70. (No1)
   6.6138e-11 prot_Q9P035 [extracellular] + pmet_HMR_2535 [cytosol] -> H2O [cytosol] + trans,cis,cis,cis-2,11,14,17-eicosatetraenoyl-CoA [cytosol]
   Genes: HACD3

71. (No1)
   H+ [cytosol] + NADPH [cytosol] + trans,cis,cis,cis-2,11,14,17-eicosatetraenoyl-CoA [cytosol] + 0.0016244 prot_Q9NZ01 [extracellular] -> (11Z,14Z,17Z)-eicosatrienoyl-CoA [cytosol] + NADP+ [cytosol]
   Genes: TECR

72. (arm)
   (11Z,14Z,17Z)-eicosatrienoyl-CoA + H+ + malonyl-CoA -> pmet_HMR_2540  (cytosol)
   Genes: ELOVL5 or ELOVL1 or ELOVL6

73. (No1)
   0.00010288 prot_Q9NYP7 [extracellular] + pmet_HMR_2540 [cytosol] -> 3-oxo-docosa-13,16,19-all-cis-trienoyl-CoA [cytosol] + CO2 [cytosol] + CoA [cytosol]
   Genes: ELOVL5

74. (No1)
   3-oxo-docosa-13,16,19-all-cis-trienoyl-CoA [cytosol] + H+ [cytosol] + NADPH [cytosol] + 4.7893e-05 prot_Q53GQ0 [extracellular] -> 3(S)-hydroxy-docosa-13,16,19-all-cis-trienoyl-CoA [cytosol] + NADP+ [cytosol]
   Genes: HSD17B12

75. (arm)
   3(S)-hydroxy-docosa-13,16,19-all-cis-trienoyl-CoA -> pmet_HMR_2542  (cytosol)
   Genes: HACD3 or HIGD2A or HACD2

76. (No1)
   6.6138e-11 prot_Q9P035 [extracellular] + pmet_HMR_2542 [cytosol] -> H2O [cytosol] + trans,cis,cis,cis-2,13,16,19-docosatetraenoyl-CoA [cytosol]
   Genes: HACD3

77. (No1)
   H+ [cytosol] + NADPH [cytosol] + trans,cis,cis,cis-2,13,16,19-docosatetraenoyl-CoA [cytosol] + 0.0016244 prot_Q9NZ01 [extracellular] -> 13,16,19-docosatrienoyl-CoA [cytosol] + NADP+ [cytosol]
   Genes: TECR

78. (No2)
   6.6138e-11 prot_Q9BW72 [extracellular] + pmet_HMR_2542 [cytosol] -> H2O [cytosol] + trans,cis,cis,cis-2,13,16,19-docosatetraenoyl-CoA [cytosol]
   Genes: HIGD2A

79. (No3)
   6.6138e-11 prot_Q6Y1H2 [extracellular] + pmet_HMR_2542 [cytosol] -> H2O [cytosol] + trans,cis,cis,cis-2,13,16,19-docosatetraenoyl-CoA [cytosol]
   Genes: HACD2

80. (No2)
   0.00010288 prot_Q9BW60 [extracellular] + pmet_HMR_2540 [cytosol] -> 3-oxo-docosa-13,16,19-all-cis-trienoyl-CoA [cytosol] + CO2 [cytosol] + CoA [cytosol]
   Genes: ELOVL1

81. (No3)
   0.00010288 prot_Q9H5J4 [extracellular] + pmet_HMR_2540 [cytosol] -> 3-oxo-docosa-13,16,19-all-cis-trienoyl-CoA [cytosol] + CO2 [cytosol] + CoA [cytosol]
   Genes: ELOVL6

82. (No2)
   6.6138e-11 prot_Q9BW72 [extracellular] + pmet_HMR_2535 [cytosol] -> H2O [cytosol] + trans,cis,cis,cis-2,11,14,17-eicosatetraenoyl-CoA [cytosol]
   Genes: HIGD2A

83. (No3)
   6.6138e-11 prot_Q6Y1H2 [extracellular] + pmet_HMR_2535 [cytosol] -> H2O [cytosol] + trans,cis,cis,cis-2,11,14,17-eicosatetraenoyl-CoA [cytosol]
   Genes: HACD2

84. (No2)
   0.00010288 prot_Q9BW60 [extracellular] + pmet_HMR_2530 [cytosol] -> 3-oxoeicosa-cis,cis,cis-11,14,17-trienoyl-CoA [cytosol] + CO2 [cytosol] + CoA [cytosol]
   Genes: ELOVL1

85. (No3)
   0.00010288 prot_Q9H5J4 [extracellular] + pmet_HMR_2530 [cytosol] -> 3-oxoeicosa-cis,cis,cis-11,14,17-trienoyl-CoA [cytosol] + CO2 [cytosol] + CoA [cytosol]
   Genes: ELOVL6

86. (No1)
   EPA [cytosol] + O2 [cytosol] + 0.034722 prot_P09917 [extracellular] -> 5(S)-HpEPE [cytosol]
   Genes: ALOX5

87. HMR_2549
   5(S)-HpEPE -> H2O + leukotriene A5  (cytosol)

88. (reversible)
   H2O + leukotriene A5 -> 5(S)-HpEPE  (cytosol)

89. (reversible)
   5(S)-HpEPE + 2 H+ -> 5(S)-HEPE + H2O  (cytosol)

90. HMR_2545
   5(S)-HEPE + H2O -> 5(S)-HpEPE + 2 H+  (cytosol)

91. (arm)
   5(S)-HEPE + NADP+ -> pmet_HMR_2546  (cytosol)
   Genes: DHRS4 or CBR1 or CBR3

92. (No1)
   pmet_HMR_2546 [cytosol] + 1.1431e-06 prot_Q9BTZ2 [extracellular] -> 5-oxo-EPE [cytosol] + H+ [cytosol] + NADPH [cytosol]
   Genes: DHRS4

93. (reversible) (arm)
   5-oxo-EPE + H+ + NADPH -> pmet_HMR_2546_REV  (cytosol)
   Genes: DHRS4 or CBR1 or CBR3

94. (reversible) (No1)
   1.5518e-06 prot_Q9BTZ2 [extracellular] + pmet_HMR_2546_REV [cytosol] -> 5(S)-HEPE [cytosol] + NADP+ [cytosol]
   Genes: DHRS4

95. (reversible) (No2)
   1.5518e-06 prot_P16152 [extracellular] + pmet_HMR_2546_REV [cytosol] -> 5(S)-HEPE [cytosol] + NADP+ [cytosol]
   Genes: CBR1

96. (reversible) (No3)
   1.5518e-06 prot_O75828 [extracellular] + pmet_HMR_2546_REV [cytosol] -> 5(S)-HEPE [cytosol] + NADP+ [cytosol]
   Genes: CBR3

97. (No2)
   pmet_HMR_2546 [cytosol] + 1.1431e-06 prot_P16152 [extracellular] -> 5-oxo-EPE [cytosol] + H+ [cytosol] + NADPH [cytosol]
   Genes: CBR1

98. (No3)
   pmet_HMR_2546 [cytosol] + 1.1431e-06 prot_O75828 [extracellular] -> 5-oxo-EPE [cytosol] + H+ [cytosol] + NADPH [cytosol]
   Genes: CBR3

99. (No1)
   H2O [cytosol] + leukotriene A5 [cytosol] + 0.00013355 prot_P09960 [extracellular] -> leukotriene B5 [cytosol]
   Genes: LTA4H

100. (No1)
   H+ [cytosol] + leukotriene B5 [cytosol] + NADPH [cytosol] + O2 [cytosol] + 0.0006065 prot_Q9HBI6 [extracellular] -> 20-hydroxy-LTB5 [cytosol] + H2O [cytosol] + NADP+ [cytosol]
   Genes: CYP4F11

101. (reversible) (No1)
   leukotriene B5 [cytosol] + 0.00013355 prot_P09960 [extracellular] -> H2O [cytosol] + leukotriene A5 [cytosol]
   Genes: LTA4H

102. (No1)
   H+ [endoplasmic reticulum] + leukotriene B5 [endoplasmic reticulum] + NADPH [endoplasmic reticulum] + O2 [endoplasmic reticulum] + 0.0006065 prot_Q9HBI6 [extracellular] -> 20-hydroxy-LTB5 [endoplasmic reticulum] + H2O [endoplasmic reticulum] + NADP+ [endoplasmic reticulum]
   Genes: CYP4F11

103. (No1)
   EPA [cytosol] + O2 [cytosol] + 5.2659e-08 prot_P23219 [extracellular] -> 15(R)-HpEPE [cytosol]
   Genes: PTGS1

104. (reversible)
   15(R)-HpEPE + 2 H+ -> 15(R)-HEPE + H2O  (cytosol)

105. HMR 2560
   15(R)-HEPE + H2O -> 15(R)-HpEPE + 2 H+  (cytosol)

106. (No1)
   15(R)-HEPE [cytosol] + O2 [cytosol] + 0.034722 prot_P09917 [extracellular] -> 5(S),6(S)-epoxy-15(R)-HEPE [cytosol] + H2O [cytosol]
   Genes: ALOX5

107. (No1)
   5(S),6(S)-epoxy-15(R)-HEPE [cytosol] + H2O [cytosol] + 0.00020745 prot_P07099 [extracellular] -> 15-epi-lipoxin B5 [cytosol]
   Genes: EPHX1

108. (No1)
   5(S),6(S)-epoxy-15(R)-HEPE [cytosol] + H2O [cytosol] + 0.00020745 prot_P07099 [extracellular] -> 15-epi-lipoxin A5 [cytosol]
   Genes: EPHX1

109. (No1)
   EPA [nucleus] + O2 [nucleus] + 0.034722 prot_P09917 [extracellular] -> 5(S)-HpEPE [nucleus]
   Genes: ALOX5

110. (No1)
   EPA [nucleus] + O2 [nucleus] + 5.2659e-08 prot_P23219 [extracellular] -> 15(R)-HpEPE [nucleus]
   Genes: PTGS1

111. (reversible)
   15(R)-HpEPE + 2 H+ -> 15(R)-HEPE + H2O  (nucleus)

112. HMR_2567
   15(R)-HEPE + H2O -> 15(R)-HpEPE + 2 H+  (nucleus)

113. (No1)
   15(R)-HEPE [nucleus] + O2 [nucleus] + 0.034722 prot_P09917 [extracellular] -> 5(S),6(S)-epoxy-15(R)-HEPE [nucleus] + H2O [nucleus]
   Genes: ALOX5

114. (No1)
   EPA [endoplasmic reticulum] + O2 [endoplasmic reticulum] + 5.2659e-08 prot_P23219 [extracellular] -> 15(R)-HpEPE [endoplasmic reticulum]
   Genes: PTGS1

115. (reversible)
   15(R)-HpEPE + 2 H+ -> 15(R)-HEPE + H2O  (endoplasmic reticulum)

116. HMR 2571
   15(R)-HEPE + H2O -> 15(R)-HpEPE + 2 H+  (endoplasmic reticulum)

117. (No1)
   15(R)-HEPE [endoplasmic reticulum] + O2 [endoplasmic reticulum] + 0.034722 prot_P09917 [extracellular] -> 5(S),6(S)-epoxy-15(R)-HEPE [endoplasmic reticulum] + H2O [endoplasmic reticulum]
   Genes: ALOX5

118. (No1)
   5(S),6(S)-epoxy-15(R)-HEPE [endoplasmic reticulum] + H2O [endoplasmic reticulum] + 0.00020745 prot_P07099 [extracellular] -> 15-epi-lipoxin A5 [endoplasmic reticulum]
   Genes: EPHX1

119. (No1)
   5(S),6(S)-epoxy-15(R)-HEPE [endoplasmic reticulum] + H2O [endoplasmic reticulum] + 0.00020745 prot_P07099 [extracellular] -> 15-epi-lipoxin B5 [endoplasmic reticulum]
   Genes: EPHX1

120. (No1)
   EPA [peroxisome] + O2 [peroxisome] + 5.2659e-08 prot_P23219 [extracellular] -> 15(R)-HpEPE [peroxisome]
   Genes: PTGS1

121. (reversible)
   15(R)-HpEPE + 2 H+ -> 15(R)-HEPE + H2O  (peroxisome)

122. HMR_2577
   15(R)-HEPE + H2O -> 15(R)-HpEPE + 2 H+  (peroxisome)

123. (No1)
   15(R)-HEPE [peroxisome] + O2 [peroxisome] + 0.034722 prot_P09917 [extracellular] -> 5(S),6(S)-epoxy-15(R)-HEPE [peroxisome] + H2O [peroxisome]
   Genes: ALOX5

124. (No1)
   5(S),6(S)-epoxy-15(R)-HEPE [peroxisome] + H2O [peroxisome] + 0.00020745 prot_P07099 [extracellular] -> 15-epi-lipoxin A5 [peroxisome]
   Genes: EPHX1

125. (No1)
   5(S),6(S)-epoxy-15(R)-HEPE [peroxisome] + H2O [peroxisome] + 0.00020745 prot_P07099 [extracellular] -> 15-epi-lipoxin B5 [peroxisome]
   Genes: EPHX1

126. (arm)
   EPA + H+ + NADPH + O2 -> pmet_HMR_2581  (cytosol)
   Genes: PTGS1 or TBCB

127. (No1)
   5.2659e-08 prot_P23219 [extracellular] + pmet_HMR_2581 [cytosol] -> H2O [cytosol] + NADP+ [cytosol] + PGH3 [cytosol]
   Genes: PTGS1

128. (arm)
   PGH3 -> pmet_HMR_2583  (cytosol)
   Genes: PTGES3 or PTGES2

129. (No1)
   pmet_HMR_2583 [cytosol] + 3.7037e-06 prot_Q15185 [extracellular] -> prostaglandin E3 [cytosol]
   Genes: PTGES3

130. (reversible) (arm)
   prostaglandin E3 -> pmet_HMR_2583_REV  (cytosol)
   Genes: PTGES3 or PTGES2

131. (reversible) (No1)
   3.7037e-06 prot_Q15185 [extracellular] + pmet_HMR_2583_REV [cytosol] -> PGH3 [cytosol]
   Genes: PTGES3

132. (reversible) (No2)
   3.7037e-06 prot_Q9H7Z7 [extracellular] + pmet_HMR_2583_REV [cytosol] -> PGH3 [cytosol]
   Genes: PTGES2

133. (No2)
   pmet_HMR_2583 [cytosol] + 3.7037e-06 prot_Q9H7Z7 [extracellular] -> prostaglandin E3 [cytosol]
   Genes: PTGES2

134. (No2)
   pmet_HMR_2581 [cytosol] + 5.2659e-08 prot_Q99426 [extracellular] -> H2O [cytosol] + NADP+ [cytosol] + PGH3 [cytosol]
   Genes: TBCB

135. (arm)
   EPA + H+ + NADPH + O2 -> pmet_HMR_2582  (nucleus)
   Genes: PTGS1 or TBCB

136. (No1)
   5.2659e-08 prot_P23219 [extracellular] + pmet_HMR_2582 [nucleus] -> H2O [nucleus] + NADP+ [nucleus] + PGH3 [nucleus]
   Genes: PTGS1

137. (arm)
   PGH3 -> pmet_HMR_2584  (nucleus)
   Genes: PTGES3 or PTGES2

138. (No1)
   3.7037e-06 prot_Q15185 [extracellular] + pmet_HMR_2584 [nucleus] -> prostaglandin E3 [nucleus]
   Genes: PTGES3

139. (reversible) (arm)
   prostaglandin E3 -> pmet_HMR_2584_REV  (nucleus)
   Genes: PTGES3 or PTGES2

140. (reversible) (No1)
   3.7037e-06 prot_Q15185 [extracellular] + pmet_HMR_2584_REV [nucleus] -> PGH3 [nucleus]
   Genes: PTGES3

141. (reversible) (No2)
   3.7037e-06 prot_Q9H7Z7 [extracellular] + pmet_HMR_2584_REV [nucleus] -> PGH3 [nucleus]
   Genes: PTGES2

142. (No2)
   3.7037e-06 prot_Q9H7Z7 [extracellular] + pmet_HMR_2584 [nucleus] -> prostaglandin E3 [nucleus]
   Genes: PTGES2

143. (No2)
   5.2659e-08 prot_Q99426 [extracellular] + pmet_HMR_2582 [nucleus] -> H2O [nucleus] + NADP+ [nucleus] + PGH3 [nucleus]
   Genes: TBCB

144. (No1)
   (18R)-HEPE [cytosol] + O2 [cytosol] + 0.034722 prot_P09917 [extracellular] -> 5,6-epoxy,(18R)-HEPE [cytosol] + H2O [cytosol]
   Genes: ALOX5

145. (reversible) (No1)
   5,6-epoxy,(18R)-HEPE [cytosol] + H2O [cytosol] + 0.034722 prot_P09917 [extracellular] -> (18R)-hydroxy-(5Z,8Z,11Z,14Z,16E)-eicosapentaenoic acid [cytosol] + O2 [cytosol]
   Genes: ALOX5

146. (No1)
   (18R)-hydroxy-(5Z,8Z,11Z,14Z,16E)-eicosapentaenoic acid [cytosol] + O2 [cytosol] + 0.034722 prot_P09917 [extracellular] -> 5,6-epoxy,(18R)-HEPE [cytosol] + H2O [cytosol]
   Genes: ALOX5

147. (arm)
   5(S)-HEPE + NADP+ -> pmet_HMR_2548  (peroxisome)
   Genes: DHRS4 or CBR1 or CBR3

148. (No1)
   1.1431e-06 prot_Q9BTZ2 [extracellular] + pmet_HMR_2548 [peroxisome] -> 5-oxo-EPE [peroxisome] + H+ [peroxisome] + NADPH [peroxisome]
   Genes: DHRS4

149. (reversible) (arm)
   5-oxo-EPE + H+ + NADPH -> pmet_HMR_2548_REV  (peroxisome)
   Genes: DHRS4 or CBR1 or CBR3

150. (reversible) (No1)
   1.5518e-06 prot_Q9BTZ2 [extracellular] + pmet_HMR_2548_REV [peroxisome] -> 5(S)-HEPE [peroxisome] + NADP+ [peroxisome]
   Genes: DHRS4

151. (reversible) (No2)
   1.5518e-06 prot_P16152 [extracellular] + pmet_HMR_2548_REV [peroxisome] -> 5(S)-HEPE [peroxisome] + NADP+ [peroxisome]
   Genes: CBR1

152. (reversible) (No3)
   1.5518e-06 prot_O75828 [extracellular] + pmet_HMR_2548_REV [peroxisome] -> 5(S)-HEPE [peroxisome] + NADP+ [peroxisome]
   Genes: CBR3

153. (No2)
   1.1431e-06 prot_P16152 [extracellular] + pmet_HMR_2548 [peroxisome] -> 5-oxo-EPE [peroxisome] + H+ [peroxisome] + NADPH [peroxisome]
   Genes: CBR1

154. (No3)
   1.1431e-06 prot_O75828 [extracellular] + pmet_HMR_2548 [peroxisome] -> 5-oxo-EPE [peroxisome] + H+ [peroxisome] + NADPH [peroxisome]
   Genes: CBR3

155. (arm)
   H2O + leukotriene C5 -> pmet_HMR_2556  (cytosol)
   Genes: GGT1 or GGT7 or GGTLC3

156. (No1)
   2.4155e-07 prot_P19440 [extracellular] + pmet_HMR_2556 [cytosol] -> glutamate [cytosol] + leukotriene D5 [cytosol]
   Genes: GGT1

157. (reversible) (arm)
   glutamate + leukotriene D5 -> pmet_HMR_2556_REV  (cytosol)
   Genes: GGT1 or GGT7 or GGTLC3

158. (reversible) (No1)
   2.4155e-07 prot_P19440 [extracellular] + pmet_HMR_2556_REV [cytosol] -> H2O [cytosol] + leukotriene C5 [cytosol]
   Genes: GGT1

159. (reversible) (No2)
   2.4155e-07 prot_Q9UJ14 [extracellular] + pmet_HMR_2556_REV [cytosol] -> H2O [cytosol] + leukotriene C5 [cytosol]
   Genes: GGT7

160. (reversible) (No3)
   2.4155e-07 prot_B5MD39 [extracellular] + pmet_HMR_2556_REV [cytosol] -> H2O [cytosol] + leukotriene C5 [cytosol]
   Genes: GGTLC3

161. (No2)
   2.4155e-07 prot_Q9UJ14 [extracellular] + pmet_HMR_2556 [cytosol] -> glutamate [cytosol] + leukotriene D5 [cytosol]
   Genes: GGT7

162. (No3)
   2.4155e-07 prot_B5MD39 [extracellular] + pmet_HMR_2556 [cytosol] -> glutamate [cytosol] + leukotriene D5 [cytosol]
   Genes: GGTLC3

Subsystem: Omega-3 fatty acid metabolism